# Nucleotide excision repair - Caulobacter sp. NIBR1757
KEGG pathway caub03420
Organism: Caulobacter sp. NIBR1757 (Prokaryotes > Bacteria > Alphaproteobacteria > Caulobacter)
The steps and any description are KEGG's general ones. This genome's genes are matched to them by orthology.
Only part of this genome's gene assignments is listed here.
Class: Genetic Information Processing > Replication and repair

## Genes
ligA (AMEJIAPC_02899): DNA ligase (NAD+) [K01972; EC 6.5.1.2]
polA (AMEJIAPC_00090): DNA polymerase I [K02335; EC 2.7.7.7]
uvrD (AMEJIAPC_02680): ATP-dependent DNA helicase UvrD/PcrA/SRS2 [K03657; EC 5.6.2.4]
uvrA (AMEJIAPC_02811): excinuclease ABC subunit A [K03701]
uvrB (AMEJIAPC_01072): excinuclease ABC subunit B [K03702]
uvrC (AMEJIAPC_03256): excinuclease ABC subunit C [K03703]
mfd (AMEJIAPC_01803): transcription-repair coupling factor (superfamily II helicase) [K03723; EC 5.6.2.4]
